Aminobenzoate degradation in Streptococcus pyogenes
Subsystem of 1314.999 (emmamglass/Bacterial_Pathogens_GENRE_Database), a genome-scale metabolic model of Streptococcus pyogenes. It holds 4 reactions and 10 genes.
The model file names no subsystems; reactions are grouped by the subsystem or pathway that their identifiers have in BiGG, VMH, KEGG or MetaCyc, so a group may be only a fragment of its pathway.
Identifiers like vei:Veis_0353 are KEGG genes, often of other species, which seem to stand in for this genome's matching genes.

- Benzamide + H2O -> Benzoate + NH3 in the cytosol. Acylamide aminohydrolase (EC 3.5.1.4), encoded by vei:Veis_0353 or sph:MGAS10270_Spy0763 or lagg:B0E33_10030.
- 3-Hydroxy-5-oxohexanoate + Acetyl-CoA <-> 3-Hydroxy-5-oxohexanoyl-CoA + Acetate in the cytosol. 3-hydroxy-5-oxohexanoyl-CoA:acetate CoA-transferase (EC 2.8.3.-, 2.8.3.8), encoded by spg:SpyM3_0109 or stg:MGAS15252_1241 or spy:SPy_0142 or sph:MGAS10270_Spy1463.
- 4-Nitrophenyl phosphate + H2O <-> PNP + Phosphate in the cytosol. 4-Nitrophenylphosphatase (EC 3.1.3.1, 3.1.3.2, 3.1.3.41), encoded by soz:Spy49_0821 or bph:Bphy_7446.
- Benzoyl phosphate + H2O -> Phosphate + H+ + Benzoate in the cytosol. Benzoyl phosphate phosphohydrolase (EC 3.6.1.7), encoded by spm:spyM18_0405.